Glycine, serine, alanine, and threonine metabolism in Staphylococcus aureus subsp aureus NN50
Subsystem of AGORA2 Staphylococcus aureus subsp aureus NN50, a genome-scale metabolic model of Staphylococcus aureus subsp aureus NN50, version 2.01. It holds 22 reactions and 23 genes.

reaction | equation | compartment | EC | gene rule | PMID
aspartate kinase, irreversible | L-aspartate + ATP -> 4-Phospho-L-aspartate + ADP | cytosol | - | 1112349.3.1845.peg or 1112349.3.1908.peg | -
aspartate-semialdehyde dehydrogenase | L-Aspartate 4-semialdehyde + NADP+ + phosphate <-> 4-Phospho-L-aspartate + H+ + NADPH | cytosol | 1.2.1.11 | 1112349.3.1844_2.peg | -
choline dehydrogenase | Choline + NAD+ -> betaine aldehyde + H+ + NADH | cytosol | 1.1.1.-, 1.1.1.1 | NN50_RS11635 | -
betaine-aldehyde dehydrogenase | betaine aldehyde + H2O + NAD+ -> glycine betaine + 2 H+ + NADH | cytosol | 1.2.1.8 | NN50_RS11640 | -
betaine-aldehyde dehydrogenase | betaine aldehyde + H2O + NADP+ -> glycine betaine + 2 H+ + NADPH | cytosol | 1.2.1.8 | NN50_RS11640 | -
glycerate dehydrogenase | H+ + 3-hydroxypyruvate + NADH <-> D-glycerate + NAD+ | cytosol | 1.1.1.29 | NN50_RS13305 or NN50_RS04380 | -
Glycerate dehydrogenase (NADP) | H+ + 3-hydroxypyruvate + NADPH <-> D-glycerate + NADP+ | cytosol | 1.1.1.79, 1.1.1.81 | NN50_RS13305 or NN50_RS04380 | -
homoserine dehydrogenase (NADH) | L-homoserine + NAD+ <-> L-Aspartate 4-semialdehyde + H+ + NADH | cytosol | 1.1.1.3 | 1112349.3.1907.peg | -
homoserine dehydrogenase (NADPH) | L-homoserine + NADP+ <-> L-Aspartate 4-semialdehyde + H+ + NADPH | cytosol | 1.1.1.3 | 1112349.3.1907.peg | -
homoserine kinase | ATP + L-homoserine -> ADP + H+ + O-phosphonato-L-homoserine(2-) | cytosol | 2.7.1.39 | 1112349.3.1905_6.peg | -
Threonine Synthase | H2O + O-phosphonato-L-homoserine(2-) -> phosphate + L-threonine | cytosol | 4.2.3.1 | 1112349.3.1906.peg | -
Threonine aldolase | L-threonine -> Acetaldehyde + Glycine | cytosol | - | 1112349.3.1919.peg | -
glycine-cleavage complex | Glycine + H+ + Lipoylprotein -> S-Aminomethyldihydrolipoylprotein + CO2 | cytosol | 1.4.4.2 | NN50_RS09220 or NN50_RS09225 | -
glycine cleavage complex | S-Aminomethyldihydrolipoylprotein + 5,6,7,8-Tetrahydrofolate -> Dihydrolipolprotein + 5,10-Methylenetetrahydrofolate + Ammonium | cytosol | 2.1.2.10 | NN50_RS09230 and NN50_RS04525 | -
glycine-cleavage complex | Dihydrolipolprotein + NAD+ -> H+ + Lipoylprotein + NADH | cytosol | 1.8.1.4 | (unknown gene and NN50_RS04525) or (NN50_RS04525 and NN50_RS09220 and NN50_RS09225) | -
Glycine Hydroxymethyltransferase, Reversible | L-serine + 5,6,7,8-Tetrahydrofolate <-> Glycine + H2O + 5,10-Methylenetetrahydrofolate | cytosol | 2.1.2.1 | 1112349.3.376.peg | -
glycine C-acetyltransferase irreversible | Acetyl-CoA + Glycine -> L-2-amino-3-oxobutanoic acid + CoA | cytosol | - | 1112349.3.2218_4.peg | -
L-threonine dehydrogenase | NAD+ + L-threonine -> L-2-amino-3-oxobutanoic acid + H+ + NADH | cytosol | 1.1.1.103 | 1112349.3.2215.peg | -
L-Threonine Deaminase | L-threonine -> 2-Oxobutanoate + Ammonium | cytosol | 4.3.1.19 | 1112349.3.1581_2.peg or 1112349.3.2266_3.peg | -
3-Phospho-D-glycerateNAD+ 2-oxidoreductase | 3-Phospho-D-glycerate + NAD+ <-> 3-phosphonatooxypyruvate(3-) + H+ + NADH | cytosol | 1.1.1.95 | 1112349.3.1305.peg | -
Phosphoserine Transaminase | 3-phosphonatooxypyruvate(3-) + L-glutamate -> 2-Oxoglutarate + O-Phospho-L-serine | cytosol | 2.6.1.52 | 1112349.3.1304_3.peg | -
Phosphoserine Phosphatase (L-Serine) | H2O + O-Phospho-L-serine -> phosphate + L-serine | cytosol | 3.1.3.3 | 1112349.3.1306_4.peg | -